Pathway: Biosynthesis of secondary metabolites - Frigoriglobus tundricola (part 2 of 3)
KEGG pathway ftj01110
Organism: Frigoriglobus tundricola (Prokaryotes > Bacteria > Planctomycetota > Frigoriglobus)
Projected from a reference pathway through KEGG orthologs, so not all of it need apply to this organism.

## Trehalose biosynthesis, D-glucose-1P => trehalose (module M00565, partly present)
6) 1-alpha-D-[(1->4)-alpha-D-Glucosyl](n-1)-alpha-D-glucopyranoside <=> alpha,alpha-Trehalose. 1-alpha-D-[(1->4)-alpha-D-Glucosyl](n-1)-alpha-D-glucopyranoside + H2O <=> alpha,alpha-Trehalose + Maltodextrin (R11256, EC 3.2.1.141). Catalysed by maltooligosyltrehalose trehalohydrolase: FTUN_1186, FTUN_5671, FTUN_5967, FTUN_7501.

## Glyoxylate cycle (module M00012, partly present)
1) Acetyl-CoA + Oxaloacetate <=> Citrate. Citrate + CoA <=> Acetyl-CoA + H2O + Oxaloacetate (R00351, EC 2.3.3.1, 2.3.3.5). Catalysed by citrate synthase: FTUN_7116; 2-methylcitrate synthase: FTUN_7116, FTUN_0494.
2) Citrate <=> cis-Aconitate. Citrate <=> cis-Aconitate + H2O (R01325, EC 4.2.1.3). Catalysed by aconitate hydratase: FTUN_2777.
3) cis-Aconitate <=> Isocitrate. Isocitrate <=> cis-Aconitate + H2O (R01900, EC 4.2.1.3). Catalysed by aconitate hydratase: FTUN_2777.
4) Isocitrate <=> Glyoxylate. Reaction R00479. No gene is listed for this step.
5) Acetyl-CoA + Glyoxylate => (S)-Malate. Reaction R00472 or R00473 then R10612. No gene is listed for this step.
6) (S)-Malate <=> Oxaloacetate. (S)-Malate + NAD+ <=> Oxaloacetate + NADH + H+ (R00342, EC 1.1.1.37). Catalysed by malate dehydrogenase: FTUN_2360.

## C10-C20 isoprenoid biosynthesis, bacteria (module M00364, partly present)
1) Dimethylallyl diphosphate + Isopentenyl diphosphate <=> Geranyl diphosphate. Dimethylallyl diphosphate + Isopentenyl diphosphate <=> Diphosphate + Geranyl diphosphate (R01658, EC 2.5.1.1). Catalysed by geranylgeranyl diphosphate synthase, type II: FTUN_4483.
2) Geranyl diphosphate + Isopentenyl diphosphate <=> trans,trans-Farnesyl diphosphate. Geranyl diphosphate + Isopentenyl diphosphate <=> Diphosphate + trans,trans-Farnesyl diphosphate (R02003, EC 2.5.1.10). Catalysed by geranylgeranyl diphosphate synthase, type II: FTUN_4483.
3) trans,trans-Farnesyl diphosphate + Isopentenyl diphosphate <=> Geranylgeranyl diphosphate. trans,trans-Farnesyl diphosphate + Isopentenyl diphosphate <=> Diphosphate + Geranylgeranyl diphosphate (R02061, EC 2.5.1.29). Catalysed by geranylgeranyl diphosphate synthase, type II: FTUN_4483.

## Leucine biosynthesis, 2-oxoisovalerate => 2-oxoisocaproate (module M00432, partly present)
1) 3-Methyl-2-oxobutanoic acid + Acetyl-CoA <=> alpha-Isopropylmalate. alpha-Isopropylmalate + CoA <=> Acetyl-CoA + 3-Methyl-2-oxobutanoic acid + H2O (R01213, EC 2.3.3.13). Catalysed by 2-isopropylmalate synthase: FTUN_0991, FTUN_8453.
2) alpha-Isopropylmalate <=> (2R,3S)-3-Isopropylmalate. alpha-Isopropylmalate <=> 2-Isopropylmaleate + H2O (R03968, EC 4.2.1.33). Catalysed by 3-isopropylmalate/(R)-2-methylmalate dehydratase large subunit: FTUN_3919; 3-isopropylmalate/(R)-2-methylmalate dehydratase small subunit: FTUN_4150. Then: (2R,3S)-3-Isopropylmalate <=> 2-Isopropylmaleate + H2O (R04001, EC 4.2.1.33). Catalysed by 3-isopropylmalate/(R)-2-methylmalate dehydratase large subunit: FTUN_3919; 3-isopropylmalate/(R)-2-methylmalate dehydratase small subunit: FTUN_4150.
3) (2R,3S)-3-Isopropylmalate => 4-Methyl-2-oxopentanoate. Reaction R04426 then R01652. No gene is listed for this step.

## Zeaxanthin biosynthesis, lycopene => beta-carotene => zeaxanthin (module M01045, partly present)
1) Lycopene <=> gamma-Carotene. Reaction R05341. No gene is listed for this step.
2) gamma-Carotene <=> beta-Carotene. Reaction R03824. No gene is listed for this step.
3) beta-Carotene <=> beta-Cryptoxanthin. beta-Carotene + 2 Reduced ferredoxin + H+ + Oxygen <=> beta-Cryptoxanthin + 2 Oxidized ferredoxin + H2O (R07558, EC 1.14.13.-). Catalysed by beta-carotene hydroxylase: FTUN_5915.
4) beta-Cryptoxanthin <=> Zeaxanthin. beta-Cryptoxanthin + 2 Reduced ferredoxin + H+ + Oxygen <=> Zeaxanthin + 2 Oxidized ferredoxin + H2O (R07559, EC 1.14.13.-). Catalysed by beta-carotene hydroxylase: FTUN_5915.

## Further reactions
Delta7-Avenasterol <=> 5-Dehydroavenasterol. Delta7-Avenasterol + 2 Ferrocytochrome b5 + Oxygen + 2 H+ <=> 5-Dehydroavenasterol + 2 Ferricytochrome b5 + 2 H2O (R07486, EC 1.14.19.20). Catalysed by Delta7-sterol 5-desaturase: FTUN_4866.
Episterol <=> 5-Dehydroepisterol. Episterol + 2 Ferrocytochrome b5 + Oxygen + 2 H+ <=> 5-Dehydroepisterol + 2 Ferricytochrome b5 + 2 H2O (R07491, EC 1.14.19.20). Catalysed by Delta7-sterol 5-desaturase: FTUN_4866.
Squalene <=> (S)-2,3-Epoxysqualene. Squalene + Oxygen + [Reduced NADPH---hemoprotein reductase] <=> (S)-2,3-Epoxysqualene + [Oxidized NADPH---hemoprotein reductase] + H2O (R02874, EC 1.14.14.17). Catalysed by squalene monooxygenase: FTUN_7823.
Acetyl-CoA <=> Acetoacetyl-CoA. 2 Acetyl-CoA <=> CoA + Acetoacetyl-CoA (R00238, EC 2.3.1.9). Catalysed by acetyl-CoA C-acetyltransferase: FTUN_4288.
trans-Anhydromevalonate 5-phosphate <=> Isopentenyl phosphate. trans-Anhydromevalonate 5-phosphate <=> Isopentenyl phosphate + CO2 (R12895, EC 4.1.1.126). Catalysed by flavin prenyltransferase: FTUN_5873.
2-Phosphoglycolate <=> Glycolate. 2-Phosphoglycolate + H2O <=> Glycolate + Orthophosphate (R01334, EC 3.1.3.18). Catalysed by phosphoglycolate phosphatase: FTUN_3186, FTUN_5523.
Glycolate + Oxygen <=> Glyoxylate + Hydrogen peroxide (R00475, EC 1.1.3.15). Catalysed by glycolate dehydrogenase FAD-linked subunit: FTUN_2829; glycolate dehydrogenase FAD-binding subunit: FTUN_5926; glycolate dehydrogenase iron-sulfur subunit: FTUN_5927.
Hydrogen peroxide <=> Oxygen. 2 Hydrogen peroxide <=> Oxygen + 2 H2O (R00009, EC 1.11.1.6). Catalysed by catalase: FTUN_4614, FTUN_8604.
Glyoxylate + L-Glutamate <=> 2-Oxoglutarate + Glycine. Glycine + 2-Oxoglutarate <=> Glyoxylate + L-Glutamate (R00372, EC 2.6.1.44, 2.6.1.-). Catalysed by alanine-glyoxylate transaminase / serine-glyoxylate transaminase / serine-pyruvate transaminase: FTUN_6939; 2-aminoadipate transaminase: FTUN_3856.
Glycine <=> L-Serine. 5,10-Methylenetetrahydrofolate + Glycine + H2O <=> Tetrahydrofolate + L-Serine (R00945, EC 2.1.2.1). Catalysed by glycine hydroxymethyltransferase: FTUN_7420.
L-Serine + Glyoxylate <=> Hydroxypyruvate + Glycine (R00588, EC 2.6.1.45). Catalysed by alanine-glyoxylate transaminase / serine-glyoxylate transaminase / serine-pyruvate transaminase: FTUN_6939.
Hydroxypyruvate <=> D-Glycerate. D-Glycerate + NAD+ <=> Hydroxypyruvate + NADH + H+ (R01388, EC 1.1.1.26). Catalysed by glyoxylate reductase: FTUN_4454.
Glycine <=> Ammonia. Glycine + Tetrahydrofolate + NAD+ <=> 5,10-Methylenetetrahydrofolate + Ammonia + CO2 + NADH + H+ (R01221, EC 1.4.1.27). Catalysed by glycine cleavage system P protein (glycine dehydrogenase) subunit 1: FTUN_3987; glycine cleavage system P protein (glycine dehydrogenase) subunit 2: FTUN_3984; dihydrolipoyl dehydrogenase: FTUN_2029, FTUN_3766; glycine cleavage system T protein (aminomethyltransferase): FTUN_3990; glycine cleavage system H protein: FTUN_3989, FTUN_6572.
Demethylmenaquinol <=> Menaquinol. Demethylmenaquinol + S-Adenosyl-L-methionine <=> Menaquinol + S-Adenosyl-L-homocysteine (R09736, EC 2.1.1.163). Catalysed by demethylmenaquinone methyltransferase / 2-methoxy-6-polyprenyl-1,4-benzoquinol methylase: FTUN_8419.
4-Hydroxybenzoate + all-trans-Polyprenyl diphosphate <=> 4-Hydroxy-3-polyprenylbenzoate. all-trans-Polyprenyl diphosphate + 4-Hydroxybenzoate <=> 4-Hydroxy-3-polyprenylbenzoate + Diphosphate (R05000, EC 2.5.1.39). Catalysed by 4-hydroxybenzoate polyprenyltransferase: FTUN_2875.
4-Hydroxy-3-polyprenylbenzoate <=> 2-Polyprenylphenol. 2-Polyprenylphenol + CO2 <=> 4-Hydroxy-3-polyprenylbenzoate (R04985, EC 4.1.1.98). Catalysed by 4-hydroxy-3-polyprenylbenzoate decarboxylase: FTUN_0689; flavin prenyltransferase: FTUN_5873.
2-Methoxy-6-all-trans-polyprenyl-1,4-benzoquinol <=> 5-Methoxy-2-methyl-3-(all-trans-polyprenyl)benzene-1,4-diol. S-Adenosyl-L-methionine + 2-Methoxy-6-all-trans-polyprenyl-1,4-benzoquinol <=> S-Adenosyl-L-homocysteine + 5-Methoxy-2-methyl-3-(all-trans-polyprenyl)benzene-1,4-diol (R09737, EC 2.1.1.201). Catalysed by demethylmenaquinone methyltransferase / 2-methoxy-6-polyprenyl-1,4-benzoquinol methylase: FTUN_8419.
D-Fructose 6-phosphate <=> D-Mannose 6-phosphate. D-Mannose 6-phosphate <=> D-Fructose 6-phosphate (R00772, EC 5.3.1.8). Catalysed by mannose-6-phosphate isomerase: FTUN_2848.
D-Mannose 6-phosphate <=> D-Mannose 1-phosphate (R01818, EC 5.4.2.8). Catalysed by phosphomannomutase: FTUN_6969.
D-Mannose 1-phosphate <=> GDP-mannose. GTP + D-Mannose 1-phosphate <=> Diphosphate + GDP-mannose (R00885, EC 2.7.7.13). Catalysed by mannose-1-phosphate guanylyltransferase: FTUN_1751; mannose-1-phosphate guanylyltransferase: FTUN_1337.
Isopenicillin N <=> Penicillin N (R04147, EC 5.1.1.17). Catalysed by isopenicillin-N epimerase: FTUN_5065.
Tetracycline <=> Chlortetracycline. Tetracycline + FADH2 + Cl- + Oxygen + H+ <=> Chlortetracycline + FAD + 2 H2O (R11478, EC 1.14.19.49). Catalysed by tetracycline 7-halogenase / FADH2 O2-dependent halogenase: FTUN_8502.
Anthraniloyl-CoA <=> 2-Methylquinolin-4-ol. Anthraniloyl-CoA + 2 Malonyl-CoA <=> 2-Methylquinolin-4-ol + 3 CO2 + 3 CoA (R12049, EC 2.3.1.-). Catalysed by acyl carrier protein: FTUN_1408, FTUN_3660, FTUN_6398.
Indoleglycerol phosphate <=> Indole. Indoleglycerol phosphate <=> Indole + D-Glyceraldehyde 3-phosphate (R02340, EC 4.2.1.20). Catalysed by tryptophan synthase alpha chain: FTUN_5565; tryptophan synthase beta chain: FTUN_5146.
L-Methionine <=> S-Adenosyl-L-methionine. Orthophosphate + Diphosphate + S-Adenosyl-L-methionine <=> ATP + L-Methionine + H2O (R00177, EC 2.5.1.6). Catalysed by S-adenosylmethionine synthetase: FTUN_7223.
L-Tryptophan <=> Tryptamine. L-Tryptophan <=> Tryptamine + CO2 (R00685, EC 4.1.1.105, 4.1.1.28). Catalysed by aromatic-L-amino-acid/L-tryptophan decarboxylase: FTUN_8632.
Monodechloroaminopyrrolnitrin <=> Aminopyrrolnitrin. Monodechloroaminopyrrolnitrin + FADH2 + Cl- + Oxygen + H+ <=> Aminopyrrolnitrin + FAD + 2 H2O (R11106, EC 1.14.19.-). Catalysed by tetracycline 7-halogenase / FADH2 O2-dependent halogenase: FTUN_8502.
Chorismate <=> Prephenate (R01715, EC 5.4.99.5). Catalysed by chorismate mutase / prephenate dehydratase: FTUN_0131.
Prephenate <=> Phenylpyruvate. Prephenate <=> Phenylpyruvate + H2O + CO2 (R01373, EC 4.2.1.51). Catalysed by chorismate mutase / prephenate dehydratase: FTUN_0131.
Phenylpyruvate <=> L-Phenylalanine. L-Phenylalanine + 2-Oxoglutarate <=> Phenylpyruvate + L-Glutamate (R00694, EC 2.6.1.1, 2.6.1.9). Catalysed by aspartate aminotransferase: FTUN_3676, FTUN_6991, FTUN_7403; histidinol-phosphate aminotransferase: FTUN_8328, FTUN_8498.
L-Arogenate <=> L-Phenylalanine. L-Arogenate <=> L-Phenylalanine + H2O + CO2 (R00691, EC 4.2.1.51). Catalysed by chorismate mutase / prephenate dehydratase: FTUN_0131.
L-Glutamate + L-Cysteine => gamma-L-Glutamyl-L-cysteine. ATP + L-Glutamate + L-Cysteine <=> ADP + Orthophosphate + gamma-L-Glutamyl-L-cysteine (R00894, EC 6.3.2.2). Catalysed by glutamate---cysteine ligase: FTUN_7429.
L-Histidine => Hercynine. L-Histidine + 3 S-Adenosyl-L-methionine + H+ <=> Hercynine + 3 S-Adenosyl-L-homocysteine (R01169, EC 2.1.1.44). Catalysed by L-histidine Nalpha-methyltransferase: FTUN_3078.
trans,trans-Farnesyl diphosphate <=> di-trans,poly-cis-Undecaprenyl diphosphate. trans,trans-Farnesyl diphosphate + 8 Isopentenyl diphosphate <=> di-trans,poly-cis-Undecaprenyl diphosphate + 8 Diphosphate (R06447, EC 2.5.1.31). Catalysed by undecaprenyl diphosphate synthase: FTUN_3088.
trans,trans-Farnesyl diphosphate <=> all-trans-Octaprenyl diphosphate. trans,trans-Farnesyl diphosphate + 5 Isopentenyl diphosphate <=> all-trans-Octaprenyl diphosphate + 5 Diphosphate (R09248, EC 2.5.1.90). Catalysed by octaprenyl-diphosphate synthase: FTUN_3100.
S-Farnesyl protein <=> Protein C-terminal S-farnesyl-L-cysteine. S-Farnesyl protein + H2O <=> Protein C-terminal S-farnesyl-L-cysteine + Peptide (R09845, EC 3.4.24.84). Catalysed by STE24 endopeptidase: FTUN_3223.
Acyl-carrier protein + Malonyl-CoA <=> Malonyl-[acyl-carrier protein]. Malonyl-CoA + Acyl-carrier protein <=> CoA + Malonyl-[acyl-carrier protein] (R01626, EC 2.3.1.39). Catalysed by [acyl-carrier-protein] S-malonyltransferase: FTUN_6397.
Acetyl-CoA <=> Malonyl-CoA. ATP + Acetyl-CoA + HCO3- <=> ADP + Orthophosphate + Malonyl-CoA (R00742, EC 6.4.1.2). Catalysed by acetyl-CoA carboxylase, biotin carboxylase subunit: FTUN_3531; acetyl-CoA carboxylase carboxyl transferase subunit alpha: FTUN_8001; acetyl-CoA carboxylase carboxyl transferase subunit beta: FTUN_2368; acetyl-CoA carboxylase biotin carboxyl carrier protein: FTUN_3528.
Acetaldehyde <=> Acetate. Acetaldehyde + NAD+ + H2O <=> Acetate + NADH + H+ (R00710, EC 1.2.1.3). Catalysed by aldehyde dehydrogenase (NAD+): FTUN_2019, FTUN_5684.
Acetate <=> Acetyl-CoA. ATP + Acetate + CoA <=> AMP + Diphosphate + Acetyl-CoA (R00235, EC 6.2.1.1). Catalysed by acetyl-CoA synthetase: FTUN_7016.
Acetaldehyde <=> Acetate. Acetaldehyde + NADP+ + H2O <=> Acetate + NADPH + H+ (R00711, EC 1.2.1.-). Catalysed by aldehyde dehydrogenase: FTUN_2529.
Malonyl-CoA <=> Dodecanoyl-[acyl-carrier protein]. Malonyl-CoA + Acetyl-CoA <=> Dodecanoyl-[acyl-carrier protein] (R11671). Catalysed by 3-oxoacyl-[acyl-carrier protein] reductase: FTUN_2707, FTUN_3659, FTUN_4204, FTUN_4473, FTUN_4861, FTUN_6329, FTUN_6905; enoyl-[acyl-carrier protein] reductase I: FTUN_3602; [acyl-carrier-protein] S-malonyltransferase: FTUN_6397.
L-Aspartate <=> Oxaloacetate. L-Aspartate + 2-Oxoglutarate <=> Oxaloacetate + L-Glutamate (R00355, EC 2.6.1.1). Catalysed by aspartate aminotransferase: FTUN_3676, FTUN_6991, FTUN_7403.
Pyruvate <=> Phosphoenolpyruvate. ATP + Pyruvate <=> ADP + Phosphoenolpyruvate (R00200, EC 2.7.1.40). Catalysed by pyruvate kinase: FTUN_0295, FTUN_0532.
Pyruvate <=> Acetyl-CoA. Pyruvate + CoA + NAD+ <=> Acetyl-CoA + CO2 + NADH + H+ (R00209, EC 1.2.1.104). Catalysed by pyruvate dehydrogenase E1 component: FTUN_6776; dihydrolipoyl dehydrogenase: FTUN_2029, FTUN_3766; pyruvate dehydrogenase E2 component (dihydrolipoyllysine-residue acetyltransferase): FTUN_6777.
Pyruvate <=> Acetyl-CoA. 2 Reduced ferredoxin + Acetyl-CoA + CO2 + 2 H+ <=> 2 Oxidized ferredoxin + Pyruvate + CoA (R01196, EC 1.2.7.11). Catalysed by 2-oxoglutarate/2-oxoacid ferredoxin oxidoreductase subunit alpha: FTUN_5477; 2-oxoglutarate/2-oxoacid ferredoxin oxidoreductase subunit beta: FTUN_5478.
Oxaloacetate <=> Phosphoenolpyruvate. GTP + Oxaloacetate <=> GDP + Phosphoenolpyruvate + CO2 (R00431, EC 4.1.1.32). Catalysed by phosphoenolpyruvate carboxykinase (GTP): FTUN_7466.
Oxaloacetate <=> Phosphoenolpyruvate. ITP + Oxaloacetate <=> IDP + Phosphoenolpyruvate + CO2 (R00726, EC 4.1.1.32). Catalysed by phosphoenolpyruvate carboxykinase (GTP): FTUN_7466.
4-Coumarate <=> 4-Hydroxystyrene. 4-Coumarate <=> 4-Hydroxystyrene + CO2 (R02952, EC 4.1.1.102). Catalysed by flavin prenyltransferase: FTUN_5873.
Sinapyl alcohol <=> Syringyl lignin (R03919, EC 1.11.1.21). Catalysed by catalase-peroxidase: FTUN_4520.
3,4-Dihydroxy-L-phenylalanine <=> Dopamine. 3,4-Dihydroxy-L-phenylalanine <=> Dopamine + CO2 (R02080, EC 4.1.1.28). Catalysed by aromatic-L-amino-acid/L-tryptophan decarboxylase: FTUN_8632.
Dopamine <=> 3,4-Dihydroxyphenylacetaldehyde. Dopamine + H2O + Oxygen <=> 3,4-Dihydroxyphenylacetaldehyde + Ammonia + Hydrogen peroxide (R04300, EC 1.4.3.21). Catalysed by primary-amine oxidase: FTUN_1121.
L-Tyrosine <=> 3,4-Dihydroxy-L-phenylalanine. L-Tyrosine + Oxygen <=> 3,4-Dihydroxy-L-phenylalanine + H2O (R00731, EC 1.14.18.1). Catalysed by tyrosinase: FTUN_5759.
L-Tyrosine <=> 3-(4-Hydroxyphenyl)pyruvate. L-Tyrosine + 2-Oxoglutarate <=> 3-(4-Hydroxyphenyl)pyruvate + L-Glutamate (R00734, EC 2.6.1.1, 2.6.1.9). Catalysed by aspartate aminotransferase: FTUN_3676, FTUN_6991, FTUN_7403; histidinol-phosphate aminotransferase: FTUN_8328, FTUN_8498.
L-Tyrosine <=> Tyramine. L-Tyrosine <=> Tyramine + CO2 (R00736, EC 4.1.1.28). Catalysed by aromatic-L-amino-acid/L-tryptophan decarboxylase: FTUN_8632.
Tyramine <=> Dopamine. Tyramine + Oxygen + NADH + H+ <=> Dopamine + NAD+ + H2O (R02383, EC 1.14.18.1). Catalysed by tyrosinase: FTUN_5759.
Coniferyl alcohol <=> Guaiacyl lignin (R02596, EC 1.11.1.21). Catalysed by catalase-peroxidase: FTUN_4520.
4-Coumaryl alcohol <=> p-Hydroxyphenyl lignin (R04007, EC 1.11.1.21). Catalysed by catalase-peroxidase: FTUN_4520.
Dimethylallyl diphosphate <=> tRNA containing 6-isopentenyladenosine. Dimethylallyl diphosphate + tRNA adenine <=> Diphosphate + tRNA containing 6-isopentenyladenosine (R01122, EC 2.5.1.75). Catalysed by tRNA dimethylallyltransferase: FTUN_3229.
Dimethylallyl diphosphate <=> 1-Hydroxy-2-methyl-2-butenyl 4-diphosphate. Dimethylallyl diphosphate + 2 Oxidized ferredoxin + H2O <=> 1-Hydroxy-2-methyl-2-butenyl 4-diphosphate + 2 Reduced ferredoxin + 2 H+ (R08210, EC 1.17.7.4). Catalysed by 4-hydroxy-3-methylbut-2-en-1-yl diphosphate reductase: FTUN_6945, FTUN_7762.
Chorismate <=> 3-[(1-Carboxyvinyl)oxy]benzoate. Chorismate <=> 3-[(1-Carboxyvinyl)oxy]benzoate + H2O (R10666, EC 4.2.1.151). Catalysed by chorismate dehydratase: FTUN_5692.
3-[(1-Carboxyvinyl)oxy]benzoate <=> 6-Amino-6-deoxyfutalosine. S-Adenosyl-L-methionine + 3-[(1-Carboxyvinyl)oxy]benzoate + H2O <=> 6-Amino-6-deoxyfutalosine + L-Methionine + HCO3- (R10667, EC 2.5.1.120). Catalysed by aminodeoxyfutalosine synthase: FTUN_3248.
Dehypoxanthine futalosine <=> Cyclic dehypoxanthine futalosine. Dehypoxanthine futalosine + S-Adenosyl-L-methionine <=> Cyclic dehypoxanthine futalosine + 5'-Deoxyadenosine + L-Methionine (R08588, EC 1.21.98.1). Catalysed by cyclic dehypoxanthinyl futalosine synthase: FTUN_5691.
Cyclic dehypoxanthine futalosine <=> 1,4-Dihydroxy-6-naphthoate. Cyclic dehypoxanthine futalosine <=> 1,4-Dihydroxy-6-naphthoate + Glycerone (R08589, EC 4.1.99.29). Catalysed by 5,8-dihydroxy-2-naphthoate synthase: FTUN_0970, FTUN_6352, FTUN_8929.
Menaquinone <=> Menaquinol. Menaquinone + H+ + NADH <=> Menaquinol + NAD+ (R02964, EC 1.6.5.2). Catalysed by NAD(P)H dehydrogenase (quinone): FTUN_2142, FTUN_2803, FTUN_6861.
6-Amino-6-deoxyfutalosine <=> Futalosine. 6-Amino-6-deoxyfutalosine + H2O <=> Futalosine + Ammonia (R10695, EC 3.5.4.40). Catalysed by aminodeoxyfutalosine deaminase: FTUN_2853.
Phylloquinol <=> Phylloquinone. Phylloquinone + NADH + H+ <=> Phylloquinol + NAD+ (R03816, EC 1.6.5.2). Catalysed by NAD(P)H dehydrogenase (quinone): FTUN_2142, FTUN_2803, FTUN_6861.
2-Oxoglutarate <=> Succinyl-CoA. 2 Reduced ferredoxin + Succinyl-CoA + CO2 + 2 H+ <=> 2 Oxidized ferredoxin + 2-Oxoglutarate + CoA (R01197, EC 1.2.7.11, 1.2.7.3). Catalysed by 2-oxoglutarate/2-oxoacid ferredoxin oxidoreductase subunit alpha: FTUN_5477; 2-oxoglutarate/2-oxoacid ferredoxin oxidoreductase subunit beta: FTUN_5478.
2-Oxoglutarate <=> Succinyl-CoA. 2-Oxoglutarate + CoA + NAD+ <=> Succinyl-CoA + CO2 + NADH + H+ (R08549, EC 1.2.1.105). Catalysed by 2-oxoglutarate dehydrogenase E1 component: FTUN_2032; dihydrolipoyl dehydrogenase: FTUN_2029, FTUN_3766; 2-oxoglutarate dehydrogenase E2 component (dihydrolipoamide succinyltransferase): FTUN_2030.
L-Glutamate <=> L-Glutamyl 5-phosphate. ATP + L-Glutamate <=> ADP + L-Glutamyl 5-phosphate (R00239, EC 2.7.2.11). Catalysed by glutamate 5-kinase: FTUN_6977.
L-Glutamate <=> N-Acetyl-L-glutamate. Acetyl-CoA + L-Glutamate <=> CoA + N-Acetyl-L-glutamate (R00259, EC 2.3.1.1). Catalysed by glutamate N-acetyltransferase / amino-acid N-acetyltransferase: FTUN_1509; amino-acid N-acetyltransferase: FTUN_0270; N-acetylglutamate synthase: FTUN_6897.
N-Acetyl-L-glutamate <=> N-Acetyl-L-glutamate 5-phosphate. ATP + N-Acetyl-L-glutamate <=> ADP + N-Acetyl-L-glutamate 5-phosphate (R02649, EC 2.7.2.8). Catalysed by acetylglutamate kinase: FTUN_7764.
Uroporphyrinogen I <=> Coproporphyrinogen I. Uroporphyrinogen I <=> Coproporphyrinogen I + 4 CO2 (R04972, EC 4.1.1.37). Catalysed by uroporphyrinogen decarboxylase: FTUN_8418.
Coproporphyrinogen III <=> Coproporphyrin III. Coproporphyrinogen III + 3 Oxygen <=> Coproporphyrin III + 3 Hydrogen peroxide (R04178, EC 1.3.3.15). Catalysed by protoporphyrinogen/coproporphyrinogen III oxidase: FTUN_3982.
Protoporphyrin <=> Magnesium protoporphyrin. ATP + Protoporphyrin + Magnesium cation + H2O <=> ADP + Orthophosphate + Magnesium protoporphyrin + 2 H+ (R03877, EC 6.6.1.1). Catalysed by magnesium chelatase subunit I: FTUN_0882.
Heme <=> Heme O. Heme + H2O + trans,trans-Farnesyl diphosphate <=> Heme O + Diphosphate (R07411, EC 2.5.1.141). Catalysed by heme o synthase: FTUN_1357.
Heme O <=> Heme A. Heme O + H2O + 2 Acceptor <=> Heme A + 2 Reduced acceptor (R07412, EC 1.17.99.9). Catalysed by heme a synthase: FTUN_1358.
3-Phospho-D-glycerate <=> 3-Phospho-D-glyceroyl phosphate. ATP + 3-Phospho-D-glycerate <=> ADP + 3-Phospho-D-glyceroyl phosphate (R01512, EC 2.7.2.3). Catalysed by phosphoglycerate kinase: FTUN_2366.
3-Phospho-D-glycerate <=> 3-Phosphonooxypyruvate. 3-Phospho-D-glycerate + NAD+ <=> 3-Phosphonooxypyruvate + NADH + H+ (R01513, EC 1.1.1.95). Catalysed by D-3-phosphoglycerate dehydrogenase / 2-oxoglutarate reductase: FTUN_0516, FTUN_7138.
L-Serine <=> L-Cysteine. L-Serine + Hydrogen sulfide <=> L-Cysteine + H2O (R00891, EC 4.2.1.22). Catalysed by cystathionine beta-synthase: FTUN_6565, FTUN_8034.
L-Serine <=> L-Cystathionine. L-Serine + L-Homocysteine <=> L-Cystathionine + H2O (R01290, EC 4.2.1.22). Catalysed by cystathionine beta-synthase: FTUN_6565, FTUN_8034.
L-Cystathionine <=> L-Cysteine. L-Cystathionine + H2O <=> L-Cysteine + Ammonia + 2-Oxobutanoate (R01001, EC 4.4.1.1). Catalysed by cystathionine gamma-lyase: FTUN_8539.
L-Homocysteine <=> L-Methionine. 5-Methyltetrahydrofolate + L-Homocysteine <=> Tetrahydrofolate + L-Methionine (R00946, EC 2.1.1.13). Catalysed by 5-methyltetrahydrofolate--homocysteine methyltransferase: FTUN_2651.
2-(2'-Methylthio)ethylmalic acid <=> 3-(2'-Methylthio)ethylmalic acid (R08620, EC 4.2.1.170). Catalysed by 3-isopropylmalate/(R)-2-methylmalate dehydratase large subunit: FTUN_3919.
2-Oxo-5-methylthiopentanoic acid <=> Homomethionine. 2-Oxo-5-methylthiopentanoic acid + L-Amino acid <=> Homomethionine + 2-Oxo acid (R08622, EC 2.6.1.-). Catalysed by branched-chain amino acid aminotransferase: FTUN_1548, FTUN_3966, FTUN_5681.
L-Homocysteine <=> L-Methionine. 5-Methyltetrahydropteroyltri-L-glutamate + L-Homocysteine <=> Tetrahydropteroyltri-L-glutamate + L-Methionine (R04405, EC 2.1.1.14). Catalysed by 5-methyltetrahydropteroyltriglutamate--homocysteine methyltransferase: FTUN_6544.
D-Glycerate <=> 2-Phospho-D-glycerate. D-Glycerate + ATP <=> 2-Phospho-D-glycerate + ADP (R08572, EC 2.7.1.165). Catalysed by glycerate 2-kinase: FTUN_7000.
2-Phospho-D-glycerate <=> Phosphoenolpyruvate. 2-Phospho-D-glycerate <=> Phosphoenolpyruvate + H2O (R00658, EC 4.2.1.11). Catalysed by enolase 1/2/3: FTUN_8558.
2-Phospho-D-glycerate <=> 3-Phospho-D-glycerate (R01518, EC 5.4.2.11, 5.4.2.12). Catalysed by 2,3-bisphosphoglycerate-dependent phosphoglycerate mutase: FTUN_8339; 2,3-bisphosphoglycerate-independent phosphoglycerate mutase: FTUN_3030, FTUN_5025.
Ammonia <=> L-Glutamine. L-Glutamine + H2O <=> L-Glutamate + Ammonia (R00256, EC 3.5.1.2, 6.3.5.5). Catalysed by carbamoyl-phosphate synthase large subunit: FTUN_6552; carbamoyl-phosphate synthase small subunit: FTUN_3634; phosphoribosylformylglycinamidine synthase subunit PurQ / glutaminase: FTUN_1012.
L-Proline <=> (S)-1-Pyrroline-5-carboxylate. L-Proline + NAD+ <=> (S)-1-Pyrroline-5-carboxylate + NADH + H+ (R01248, EC 1.5.1.2). Catalysed by pyrroline-5-carboxylate reductase: FTUN_1150.
L-Proline <=> (S)-1-Pyrroline-5-carboxylate. L-Proline + NADP+ <=> (S)-1-Pyrroline-5-carboxylate + NADPH + H+ (R01251, EC 1.5.1.2). Catalysed by pyrroline-5-carboxylate reductase: FTUN_1150.
L-Proline <=> (S)-1-Pyrroline-5-carboxylate. L-Proline + Quinone <=> (S)-1-Pyrroline-5-carboxylate + Hydroquinone (R01253, EC 1.5.5.2). Catalysed by RHH-type transcriptional regulator, proline utilization regulon repressor / proline dehydrogenase / delta 1-pyrroline-5-carboxylate dehydrogenase: FTUN_7408.
ATP + Glycerol <=> ADP + sn-Glycerol 3-phosphate (R00847, EC 2.7.1.30). Catalysed by glycerol kinase: FTUN_4069.
Links D-Glyceraldehyde and D-Glycerate. D-Glyceraldehyde + NAD+ + H2O <=> D-Glycerate + NADH + H+ (R01752, EC 1.2.1.3). Catalysed by aldehyde dehydrogenase (NAD+): FTUN_2019, FTUN_5684.
Links Triacylglycerol and 1,2-Diacyl-sn-glycerol. Triacylglycerol + H2O <=> 1,2-Diacyl-sn-glycerol + Fatty acid (R02250, EC 3.1.1.3). Catalysed by triacylglycerol lipase: FTUN_5879.
Phosphatidate <=> CDP-diacylglycerol. CTP + Phosphatidate <=> Diphosphate + CDP-diacylglycerol (R01799, EC 2.7.7.41). Catalysed by phosphatidate cytidylyltransferase: FTUN_3089.
Phosphatidate <=> 1-Acyl-sn-glycerol 3-phosphate. Phosphatidate + CoA <=> 1-Acyl-sn-glycerol 3-phosphate + Acyl-CoA (R02241, EC 2.3.1.51). Catalysed by 1-acyl-sn-glycerol-3-phosphate acyltransferase: FTUN_6561.
Phosphatidylcholine <=> 1,2-Diacyl-sn-glycerol. Phosphatidylcholine + H2O <=> 1,2-Diacyl-sn-glycerol + Choline phosphate (R01312, EC 3.1.4.3). Catalysed by phospholipase C: FTUN_8316.
1,2-Diacyl-sn-glycerol <=> Phosphatidate. ATP + 1,2-Diacyl-sn-glycerol <=> ADP + Phosphatidate (R02240, EC 2.7.1.107). Catalysed by diacylglycerol kinase (ATP): FTUN_6896.
